One subsystem of JX_bin_12_pep (JianfengLiu1/Biohydrogen_GEMs_iMeta), a genome-scale metabolic model of an organism or community that the file does not name: 12 reactions and 5 genes.
The model file names no subsystems; reactions are grouped by the subsystem or pathway that their identifiers have in BiGG, VMH, KEGG or MetaCyc, so a group may be only a fragment of its pathway.

reaction | equation | compartment | EC | gene rule | PMID
Calcium / sodium antiporter (1:1) | Calcium [cytosol] + Sodium [periplasm] <=> Calcium [periplasm] + Sodium [cytosol] | several | - | - | -
Cadmium (+2) transport in via permease (no H+) | Cadmium [periplasm] => Cadmium [cytosol] | several | - | - | -
Ferroxidase | 4 Fe2+ + 4 H+ + O2 => 4 Iron (Fe3+) + 2 H2O | periplasm | 1.16.3.1 | JX_bin_12_GM000228 | -
Hydrogen sulfide oxidation | Hydrogen sulfide + 2 O2 => 2 H+ + Sulfate | cytosol | - | none (spontaneous) | -
Potassium transport out via proton antiport (periplasm) | H+ [periplasm] + Potassium [cytosol] => H+ [cytosol] + Potassium [periplasm] | several | - | JX_bin_12_GM000585 or JX_bin_12_GM001758 | -
Ammonia reversible transport (periplasm) | Ammonium [periplasm] <=> Ammonium [cytosol] | several | - | none (spontaneous) | -
Nitrate transport in via nitrite antiport (periplasm) | Nitrite [cytosol] + Nitrate [periplasm] => Nitrite [periplasm] + Nitrate [cytosol] | several | - | - | -
NO transport (diffusion) | Nitric oxide [periplasm] <=> Nitric oxide [cytosol] | several | - | none (spontaneous) | -
O2 transport via diffusion (periplasm) | O2 [periplasm] <=> O2 [cytosol] | several | - | none (spontaneous) | -
Zinc (Zn+2) ABC transporter, efflux (periplasm) | ATP [cytosol] + H2O [cytosol] + Zinc [cytosol] => ADP [cytosol] + H+ [cytosol] + Phosphate [cytosol] + Zinc [periplasm] | several | 3.6.3.5 | JX_bin_12_GM001564 | -
Magnesium (Mg+2) transport in/out via proton antiport (periplasm) | 2 H+ [periplasm] + Magnesium [cytosol] => 2 H+ [cytosol] + Magnesium [periplasm] | several | - | - | -
Magnesium (Mg+2) ABC transporter (ubtake, periplasm) | ATP [cytosol] + H2O [cytosol] + Magnesium [periplasm] => ADP [cytosol] + H+ [cytosol] + Magnesium [cytosol] + Phosphate [cytosol] | several | 3.6.3.2 | JX_bin_12_GM000592 | -

Subsystem: Inorganic Ion Transport and Metabolism